Transport, solvent extrusion in Pseudomonas putida KT2440
Subsystem of prepared_model (Unsaif/metabolic_modelling_advancements), a genome-scale metabolic model of Pseudomonas putida KT2440. It holds 21 reactions and 17 genes.
The model file names no subsystems; reactions are grouped by the subsystem or pathway that their identifiers have in BiGG, VMH, KEGG or MetaCyc, so a group may be only a fragment of its pathway.

1. Ampicilin  transport out via proton antiport TtgABC system  cytoplasmexternal (APCt5)
   Ampicillin [cytosol] + H+ [periplasm] -> Ampicillin [extracellular space] + H+ [cytosol]
   Genes: (ttgA [PP_1386] and ttgB [PP_1385] and ttgC [PP_1384]) or (mlaF [PP_0958] and mlaE [PP_0959] and mlaD [PP_0960])

2. Ampicilin  transport out via proton antiport TtgABC system  periplasmexternal (APCt6)
   Ampicillin [periplasm] + H+ [periplasm] -> Ampicillin [extracellular space] + H+ [cytosol]
   Genes: (ttgA [PP_1386] and ttgB [PP_1385] and ttgC [PP_1384]) or (mlaF [PP_0958] and mlaE [PP_0959] and mlaD [PP_0960])

3. Formaldehyde extrusion pump (FALDep)
   Formaldehyde [cytosol] + H+ [periplasm] -> Formaldehyde [extracellular space] + H+ [cytosol]
   Genes: PP_3425 and mexF [PP_3426] and oprN [PP_3427]

4. Formaldehyde extrusion  pp (FALDtpp2)
   Formaldehyde [cytosol] + H+ [periplasm] -> Formaldehyde [periplasm] + H+ [cytosol]
   Genes: PP_3658 or PP_2647

5. Indole 3 acetic acid export  periplasm (IND3ACtpp)
   H+ [periplasm] + Indole 3 acetate [cytosol] -> H+ [cytosol] + Indole 3 acetate [periplasm]
   Genes: PP_3561 or PP_0926

6. Indole transport out via proton antiport  cytosolexternal (INDOLEt5)
   H+ [periplasm] + Indole [cytosol] -> H+ [cytosol] + Indole [extracellular space]
   Genes: (ttgA [PP_1386] and ttgB [PP_1385] and ttgC [PP_1384]) or (mlaF [PP_0958] and mlaE [PP_0959] and mlaD [PP_0960])

7. Indole transport out via proton antiport  periplasmexternal (INDOLEt6)
   H+ [periplasm] + Indole [periplasm] -> H+ [cytosol] + Indole [extracellular space]
   Genes: (ttgA [PP_1386] and ttgB [PP_1385] and ttgC [PP_1384]) or (mlaF [PP_0958] and mlaE [PP_0959] and mlaD [PP_0960])

8. M xylene  transport out via proton antiport  cytosolexternal (MXYLt5)
   H+ [periplasm] + M-Xylene [cytosol] -> H+ [cytosol] + M-Xylene [extracellular space]
   Genes: (ttgA [PP_1386] and ttgB [PP_1385] and ttgC [PP_1384]) or (mlaF [PP_0958] and mlaE [PP_0959] and mlaD [PP_0960])

9. M xylene transport out via proton antiport  periplasmexternal (MXYLt6)
   H+ [periplasm] + M-Xylene [periplasm] -> H+ [cytosol] + M-Xylene [extracellular space]
   Genes: (ttgA [PP_1386] and ttgB [PP_1385] and ttgC [PP_1384]) or (mlaF [PP_0958] and mlaE [PP_0959] and mlaD [PP_0960])

10. O xylene transport out via proton antiport  cytosolexternal (OXYLt5)
   H+ [periplasm] + O methyltoluene [cytosol] -> H+ [cytosol] + O methyltoluene [extracellular space]
   Genes: (ttgA [PP_1386] and ttgB [PP_1385] and ttgC [PP_1384]) or (mlaF [PP_0958] and mlaE [PP_0959] and mlaD [PP_0960])

11. O xylene transport out via proton antiport  periplasmexternal (OXYLt6)
   H+ [periplasm] + O methyltoluene [periplasm] -> H+ [cytosol] + O methyltoluene [extracellular space]
   Genes: (ttgA [PP_1386] and ttgB [PP_1385] and ttgC [PP_1384]) or (mlaF [PP_0958] and mlaE [PP_0959] and mlaD [PP_0960])

12. Phenylethanol extrusiont via ABC system (PEALtabc)
   ATP [cytosol] + H2O [cytosol] + Phenylethyl alcohol [cytosol] -> ADP [cytosol] + H+ [cytosol] + Phenylethyl alcohol [extracellular space] + Phosphate [cytosol]
   Genes: PP_2669 and PP_2668 and PP_2667

13. P xylene  transport out via proton antiport  cytosolexternal (PXYLt5)
   H+ [periplasm] + P-methyltoluene [cytosol] -> H+ [cytosol] + P-methyltoluene [extracellular space]
   Genes: (ttgA [PP_1386] and ttgB [PP_1385] and ttgC [PP_1384]) or (mlaF [PP_0958] and mlaE [PP_0959] and mlaD [PP_0960])

14. P xylene transport out via proton antiport  periplasmexternal (PXYLt6)
   H+ [periplasm] + P-methyltoluene [periplasm] -> H+ [cytosol] + P-methyltoluene [extracellular space]
   Genes: (ttgA [PP_1386] and ttgB [PP_1385] and ttgC [PP_1384]) or (mlaF [PP_0958] and mlaE [PP_0959] and mlaD [PP_0960])

15. Toluene  transport out via proton antiport  cytosolexternal (TOLt5)
   H+ [periplasm] + Toluene [cytosol] -> H+ [cytosol] + Toluene [extracellular space]
   Genes: (ttgA [PP_1386] and ttgB [PP_1385] and ttgC [PP_1384]) or (mlaF [PP_0958] and mlaE [PP_0959] and mlaD [PP_0960])

16. Toluene  transport out via proton antiport  cytosolperiplasm (TOLt7)
   H+ [periplasm] + Toluene [cytosol] -> H+ [cytosol] + Toluene [periplasm]
   Genes: PP_3588

17. Toluene transport out via proton antiport  periplasmexternal (TOLt6)
   H+ [periplasm] + Toluene [periplasm] -> H+ [cytosol] + Toluene [extracellular space]
   Genes: (ttgA [PP_1386] and ttgB [PP_1385] and ttgC [PP_1384]) or (mlaF [PP_0958] and mlaE [PP_0959] and mlaD [PP_0960])

18. Tetracycline transport via TtgABC  system (TTRCYCt5)
   H+ [periplasm] + Tetracycline [cytosol] -> H+ [cytosol] + Tetracycline [extracellular space]
   Genes: (ttgA [PP_1386] and ttgB [PP_1385] and ttgC [PP_1384]) or (mlaF [PP_0958] and mlaE [PP_0959] and mlaD [PP_0960])

19. Tetracycline Efflux  MSF (TTRCYCt7pp)
   H+ [periplasm] + Tetracycline [cytosol] -> H+ [cytosol] + Tetracycline [periplasm]
   Genes: PP_3588

20. Chloramphenicol extrusion (CMt2ex)
   Chloramphenicol [cytosol] + H+ [periplasm] -> Chloramphenicol [extracellular space] + H+ [cytosol]
   Genes: (ttgA [PP_1386] and ttgB [PP_1385] and ttgC [PP_1384]) or (mlaF [PP_0958] and mlaE [PP_0959] and mlaD [PP_0960])

21. Chloramphenicol extrusion via ABC system (CMtexabc)
   ATP [cytosol] + Chloramphenicol [cytosol] + H2O [cytosol] -> ADP [cytosol] + Chloramphenicol [extracellular space] + H+ [cytosol] + Phosphate [cytosol]
   Genes: PP_2669 and PP_2668 and PP_2667